One subsystem of 1496.2356.PATRIC.KEGGprot.bhi (csbl/cdifficile_diet_interactions), a genome-scale metabolic model of an organism or community that the file does not name: 8 reactions and 10 genes.
The model file names no subsystems; reactions are grouped by the subsystem or pathway that their identifiers have in BiGG, VMH, KEGG or MetaCyc, so a group may be only a fragment of its pathway.
The model names genes by KEGG entries, such as mzi:HWN40_01995. These are probably homologs, not this organism's own genes.

1. Reduced Ferredoxin:Acetylene Oxidoreductase (Atp-Hydrolysing), EC 1.18.6.1
   Ethyne + H2O + ATP + H+ + Reducedferredoxin <=> Ethylene + ADP + Phosphate + Oxidizedferredoxin  (cytosol)
   Genes: mzi:HWN40_01995 or metf:CFE53_03355

2. Formaldehyde dehydrogenase, EC 1.2.1.46
   Formaldehyde + H2O + NAD <=> Formate + NADH + 2 H+  (cytosol)
   Genes: malk:MalAC0309_0109

3. Chloroacetaldehyde:NAD+ oxidoreductase, EC 1.2.1.-, 1.2.1.3
   2-Chloroethanal + H2O + NAD <=> Chloroacetic acid + NADH + 2 H+  (cytosol)
   Genes: cdc:CD196_2070

4. cis-3-Chloro-2-propene-1-ol:NAD+ oxidoreductase, EC 1.1.1.1
   cis-3-Chloro-2-propene-1-ol + NAD <=> NADH + H+ + cis-3-Chloroallyl aldehyde  (cytosol)
   Genes: toc:Toce_0214 or cdc:CD196_0353 or pdc:CDIF630_03291 or pfu:PF0075 or cdc:CD196_2753

5. rxn06890, EC 1.2.1.3
   cis-3-Chloroallyl aldehyde + H2O => cis-3-Chloroacrylic acid + 3 H+  (cytosol)
   Genes: cdc:CD196_2070

6. rxn03790, EC 1.97.1.8
   PCE + H+ <=> TCE + Cl-  (cytosol)
   Genes: shal:SHALO_1495

7. rxn03792, EC 1.97.1.8
   TCE + H+ <=> cis-1,2-Dichloroethene + Cl-  (cytosol)
   Genes: shal:SHALO_1495

8. rxn03791, EC 1.97.1.8
   H+ + TCE <=> trans-1,2-Dichloroethene + Cl-  (cytosol)
   Genes: shal:SHALO_1495

Genes: mzi:HWN40_01995, metf:CFE53_03355, malk:MalAC0309_0109, cdc:CD196_2070, toc:Toce_0214, cdc:CD196_0353, pdc:CDIF630_03291, pfu:PF0075, cdc:CD196_2753, shal:SHALO_1495

Subsystem: Chloroalkane and chloroalkene degradation